BiGGr 562_13753: Glycerophospholipid metabolism
Organism: Escherichia coli (genome 562.13753)
39 reactions and 11 genes.
The model file names no subsystems; reactions are grouped by the subsystem or pathway that their identifiers have in BiGG, VMH, KEGG or MetaCyc, so a group may be only a fragment of its pathway.

- choline alfoscerate + H2O → choline + sn-glycerol 3-phosphate(2-) + hydron in the cytosol. Glycerophosphodiester phosphodiesterase (Glycerophosphocholine) (EC 3.1.4.2, 3.1.4.46), encoded by MAILLFGJ_04175.
- CTP(4-) + hydron + 1,2-dihexadecanoyl-sn-glycerol-3-phosphate(2-) → CDP-dipalmitoyl-sn-glycerol(2-) + diphosphate(3-) in the cytosol. CDP-diacylglycerol synthetase (n-C16:0) (EC 2.7.7.41), encoded by MAILLFGJ_00681.
- CDP-dipalmitoyl-sn-glycerol(2-) + H2O → cytidine 5'-monophosphate(2-) + 2 hydron + 1,2-dihexadecanoyl-sn-glycerol-3-phosphate(2-) in the cytosol. CDP-Diacylglycerol pyrophostatase (n-C16:0) (EC 3.6.1.26), encoded by MAILLFGJ_04661.
- hydroxyacetone + hydron + NADH(2-) → (R)-propane-1,2-diol + NAD(1-) in the cytosol. aldose reductase (acetol), encoded by MAILLFGJ_04692.
- H2O + 1,2-dihexadecanoyl-sn-glycerol-3-phosphate(2-) → 1,2-dipalmitoyl-sn-glycerol + phosphate in the cytosol. Phosphatidate phosphatase (n-C16:0) (EC 3.1.3.4), encoded by MAILLFGJ_01769.
- 1,2-dipalmitoyl-sn-glycerol + ATP(4-) → ADP(3-) + hydron + 1,2-dihexadecanoyl-sn-glycerol-3-phosphate(2-) in the cytosol. diacylglycerol kinase (n-C16:0) (EC 2.7.1.107), encoded by MAILLFGJ_00045.
- 1-(sn-glycero-3-O-phosphonato)-1D-myo-inositol + H2O → sn-glycerol 3-phosphate(2-) + hydron + myo-inositol in the cytosol. Glycerophosphodiester phosphodiesterase (Glycerophosphoinositol) (EC 3.1.4.44), encoded by MAILLFGJ_04175.
- choline alfoscerate + H2O → choline + sn-glycerol 3-phosphate(2-) + hydron in the periplasm. Glycerophosphodiester phosphodiesterase (Glycerophosphocholine) (EC 3.1.4.2, 3.1.4.46), encoded by MAILLFGJ_02868.
- 1-(sn-glycero-3-O-phosphonato)-1D-myo-inositol + H2O → sn-glycerol 3-phosphate(2-) + hydron + myo-inositol in the periplasm. Glycerophosphodiester phosphodiesterase (Glycerophosphoinositol) (EC 3.1.4.44), encoded by MAILLFGJ_02868.
- sn-glycero-3-phosphoserine(1-) + H2O → sn-glycerol 3-phosphate(2-) + hydron + L-serine in the periplasm. Glycerophosphodiester phosphodiesterase (Glycerophosphoserine) (EC 3.1.4.46), encoded by MAILLFGJ_02868.
- sn-glycero-3-phosphoglycerol(1-) + H2O → sn-glycerol 3-phosphate(2-) + glycerol + hydron in the cytosol. Glycerophosphodiester phosphodiesterase (Glycerophosphoglycerol) (EC 3.1.4.46), encoded by MAILLFGJ_04175.
- PE(0:0/14:0) + H2O → glycerophosphatidylethanolamine + hydron + tetradecanoate in the cytosol. Lysophospholipase L2 (2-acylglycerophosphoethanolamine, n-C14:0), encoded by MAILLFGJ_04565.
- glycerophosphatidylethanolamine + H2O → ethanolaminium(1+) + sn-glycerol 3-phosphate(2-) + hydron in the cytosol. Glycerophosphodiester phosphodiesterase (Glycerophosphoethanolamine) (EC 3.1.4.2, 3.1.4.46), encoded by MAILLFGJ_04175.
- H2O + 1,2-dihexadecanoyl-sn-glycero-3-phosphoethanolamine zwitterion → 2-hexadecanoyl-sn-glycero-3-phosphoethanolamine zwitterion + hydron + hexadecanoate in the periplasm. Phospholipase A1 (phosphatidylethanolamine, n-C16:0) (periplasm) (EC 3.1.1.32), encoded by MAILLFGJ_04561.
- 2-octadecanoyl-sn-glycero-3-phosphoethanolamine + H2O → glycerophosphatidylethanolamine + hydron + octadecanoate in the cytosol. Lysophospholipase L2 (2-acylglycerophosphoethanolamine, n-C18:0) (EC 3.1.1.5), encoded by MAILLFGJ_04565.
- 2-octadecanoyl-sn-glycero-3-phosphoethanolamine + ATP(4-) + octadecanoate → adenosine 5'-monophosphate(2-) + 1,2-distearoylphosphatidylethanolamine zwitterion + diphosphate(3-) in the cytosol. 2-acyl-glycerophospho-ethanolamine acyltransferase (n-C18:0) (EC 2.3.1.40), encoded by MAILLFGJ_03517.
- H2O + 1,2-distearoylphosphatidylethanolamine zwitterion → 2-octadecanoyl-sn-glycero-3-phosphoethanolamine + hydron + octadecanoate in the periplasm. Phospholipase A1 (phosphatidylethanolamine, n-C18:0) (periplasm) (EC 3.1.1.32), encoded by MAILLFGJ_04561.
- H2O + 1,2-dimyrsitoylphosphatidate(2-) → 1,2 ditetradecanoylglycerol + phosphate in the periplasm. Phosphatidate phosphatase (periplasmic, n-C14:0), encoded by MAILLFGJ_01769.
- H2O + 1,2-dihexadecanoyl-sn-glycerol-3-phosphate(2-) → 1,2-dipalmitoyl-sn-glycerol + phosphate in the periplasm. Phosphatidate phosphatase (periplasmic, n-C16:0) (EC 3.1.3.4), encoded by MAILLFGJ_01769.
- sn-glycero-3-phosphoserine(1-) + H2O → sn-glycerol 3-phosphate(2-) + hydron + L-serine in the cytosol. Glycerophosphodiester phosphodiesterase (Glycerophosphoserine) (EC 3.1.4.46), encoded by MAILLFGJ_04175.
- 1-octadecanoyl-sn-glycero-3-phospho-(1'-sn-glycerol)(1-) + H2O → sn-glycero-3-phosphoglycerol(1-) + hydron + octadecanoate in the periplasm. Lysophospholipase L1 (2-acylglycerophosphoglycerol, n-C18:0) (periplasm), encoded by MAILLFGJ_01039.
- sn-glycero-3-phosphoglycerol(1-) + H2O → sn-glycerol 3-phosphate(2-) + glycerol + hydron in the periplasm. Glycerophosphodiester phosphodiesterase (Glycerophosphoglycerol) (EC 3.1.4.46), encoded by MAILLFGJ_02868.
- 1-hexadecanoyl-sn-glycero-3-phospho-(1'-sn-glycerol)(1-) + H2O → sn-glycero-3-phosphoglycerol(1-) + hydron + hexadecanoate in the periplasm. Lysophospholipase L1 (2-acylglycerophosphoglycerol, n-C16:0) (periplasm), encoded by MAILLFGJ_01039.
- H2O + 1,2-dihexadecanoyl-sn-glycero-3-phosphoethanolamine zwitterion → 1-hexadecanoyl-sn-glycero-3-phosphoethanolamine zwitterion + hydron + hexadecanoate in the periplasm. Phospholipase A2 (phosphatidylethanolamine, n-C16:0) (periplasm), encoded by MAILLFGJ_04561.
- 1-hexadecanoyl-sn-glycero-3-phosphoethanolamine zwitterion + H2O → glycerophosphatidylethanolamine + hydron + hexadecanoate in the periplasm. Lysophospholipase L1 (2-acylglycerophosphoethanolamine, n-C16:0) (periplasm), encoded by MAILLFGJ_01039.
- glycerophosphatidylethanolamine + H2O → ethanolaminium(1+) + sn-glycerol 3-phosphate(2-) + hydron in the periplasm. Glycerophosphodiester phosphodiesterase (Glycerophosphoethanolamine) (EC 3.1.4.2, 3.1.4.46), encoded by MAILLFGJ_02868.
- 1-stearoyl-sn-glycero-3-phosphate(2-) + H2O → sn-glycerol 3-phosphate(2-) + hydron + octadecanoate in the periplasm. Lysophospholipase L1 (2-acylglycerophosphotidate, n-C18:0) (periplasm) (EC 3.1.1.5), encoded by MAILLFGJ_01039.
- 1-myristoyl-sn-glycero-3-phosphoethanolamine zwitterion + H2O → glycerophosphatidylethanolamine + hydron + tetradecanoate in the periplasm. Lysophospholipase L1 (2-acylglycerophosphoethanolamine, n-C14:0) (periplasm), encoded by MAILLFGJ_01039.
- 1-tetradecanoyl-sn-glycero-3-phospho-(1'-sn-glycerol)(1-) + H2O → sn-glycero-3-phosphoglycerol(1-) + hydron + tetradecanoate in the periplasm. Lysophospholipase L1 (2-acylglycerophosphoglycerol, n-C14:0) (periplasm), encoded by MAILLFGJ_01039.
- 2-hexadecanoyl-sn-glycero-3-phosphoethanolamine zwitterion + H2O → glycerophosphatidylethanolamine + hydron + hexadecanoate in the cytosol. Lysophospholipase L2 (2-acylglycerophosphoethanolamine, n-C16:0) (EC 3.1.1.5), encoded by MAILLFGJ_04565.
- 2-hexadecanoyl-sn-glycero-3-phosphoethanolamine zwitterion + ATP(4-) + hexadecanoate → adenosine 5'-monophosphate(2-) + 1,2-dihexadecanoyl-sn-glycero-3-phosphoethanolamine zwitterion + diphosphate(3-) in the cytosol. 2-acyl-glycerophospho-ethanolamine acyltransferase (n-C16:0) (EC 2.3.1.40), encoded by MAILLFGJ_03517.
- H2O + 1,2-dihexadecanoyl-sn-glycerol-3-phosphate(2-) → 1-palmitoyl-sn-glycerol 3-phosphate(2-) + hydron + hexadecanoate in the periplasm. Phospholipase A2 (phosphatidate, n-C16:0) (periplasm) (EC 3.1.1.4), encoded by MAILLFGJ_04561.
- 1-palmitoyl-sn-glycerol 3-phosphate(2-) + H2O → sn-glycerol 3-phosphate(2-) + hydron + hexadecanoate in the periplasm. Lysophospholipase L1 (2-acylglycerophosphotidate, n-C16:0) (periplasm) (EC 3.1.1.5), encoded by MAILLFGJ_01039.
- 1-lauroyl-sn-glycerol 3-phosphate(2-) + H2O → dodecanoate + sn-glycerol 3-phosphate(2-) + hydron in the periplasm. Lysophospholipase L1 (2-acylglycerophosphotidate, n-C12:0) (periplasm) (EC 3.1.1.5), encoded by MAILLFGJ_01039.
- PE(12:0/0:0) + H2O → dodecanoate + glycerophosphatidylethanolamine + hydron in the periplasm. Lysophospholipase L1 (2-acylglycerophosphoethanolamine, n-C12:0) (periplasm), encoded by MAILLFGJ_01039.
- H2O + 1,2-distearoylphosphatidylethanolamine zwitterion → 1-stearoyl-sn-glycero-3-phosphoethanolamine + hydron + octadecanoate in the periplasm. Phospholipase A2 (phosphatidylethanolamine, n-C18:0) (periplasm), encoded by MAILLFGJ_04561.
- 1-stearoyl-sn-glycero-3-phosphoethanolamine + H2O → glycerophosphatidylethanolamine + hydron + octadecanoate in the periplasm. Lysophospholipase L1 (2-acylglycerophosphoethanolamine, n-C18:0) (periplasm), encoded by MAILLFGJ_01039.
- 1,2 ditetradecanoylglycerol + ATP(4-) → ADP(3-) + hydron + 1,2-dimyrsitoylphosphatidate(2-) in the cytosol. diacylglycerol kinase (n-C14:0), encoded by MAILLFGJ_00045.
- H2O + 1,2-dimyrsitoylphosphatidate(2-) → 1,2 ditetradecanoylglycerol + phosphate in the cytosol. Phosphatidate phosphatase (n-C14:0), encoded by MAILLFGJ_01769.